One subsystem of AGORA2 Escherichia coli p0305293 5, a genome-scale metabolic model of Escherichia coli p0305293 5, version 2.01: 11 reactions and 20 genes.

1. glutamate racemase, EC 5.1.1.3
   D-Glutamate <=> L-glutamate  (cytosol)
   Genes: 1116093.3.4634.peg
   MetaNetX MNXR31606

2. 4-aminobutyrate transaminase, EC 2.6.1.19
   4-Aminobutanoate + 2-Oxoglutarate <=> L-glutamate + Succinic semialdehyde  (cytosol)
   Genes: ECP03052935_RS09780 or ECP03052935_RS16770
   MetaNetX MNXR30569

3. L-Alanine Transaminase, EC 2.6.1.2
   2-Oxoglutarate + L-alanine <=> L-glutamate + Pyruvate  (cytosol)
   Genes: 1116093.3.2912.peg
   Rhea 19456; KEGG R00258; MetaNetX MNXR95698

4. Glutamine Synthetase, EC 6.3.1.2
   ATP + L-glutamate + Ammonium => ADP + L-glutamine + H+ + phosphate  (cytosol)
   Genes: 1116093.3.4509_18.peg
   Rhea 16172; KEGG R00253; MetaNetX MNXR100024

5. glutaminase, EC 1.4.1.13, 1.4.7.1, 3.5.1.2, 3.5.1.38, 4.3.3.6, 6.3.4.2, 6.3.5.2, 6.3.5.4, 6.3.5.5
   L-glutamine + H2O => L-glutamate + Ammonium  (cytosol)
   Genes: 1116093.3.2006.peg or 1116093.3.2088.peg
   Rhea 15892; KEGG R00256; MetaNetX MNXR100030

6. Glutamate Decarboxylase, EC 4.1.1.15
   L-glutamate + H+ => 4-Aminobutanoate + CO2  (cytosol)
   Genes: ECP03052935_RS10680 or ECP03052935_RS00270 or ECP03052935_RS10675 or ECP03052935_RS21385
   Rhea 17788; KEGG R00261; MetaNetX MNXR95942

7. glutamate dehydrogenase (NADP), EC 1.4.1.4
   L-glutamate + H2O + NADP+ <=> 2-Oxoglutarate + H+ + NADPH + Ammonium  (cytosol)
   Genes: 1116093.3.2374_8.peg
   MetaNetX MNXR82980

8. L-Glutamate:NADP+ oxidoreductase (transaminating), EC 1.4.1.13
   2 L-glutamate + NADP+ <=> 2-Oxoglutarate + L-glutamine + H+ + NADPH  (cytosol)
   Genes: (ECP03052935_RS20140 or ECP03052935_RS16635) and ECP03052935_RS20135
   MetaNetX MNXR31609

9. glutamate synthase (NADH2), EC 1.4.1.13
   2-Oxoglutarate + L-glutamine + H+ + NADH => 2 L-glutamate + NAD+  (cytosol)
   Genes: 1116093.3.3064_2.peg or 1116093.3.3488_2.peg or 1116093.3.3901_1.peg or 1116093.3.3902_2.peg
   MetaNetX MNXR31608

10. 1-pyrroline-5-carboxylate dehydrogenase, EC 1.5.1.12
   1-Pyrroline-5-carboxylate + 2 H2O + NAD+ => L-glutamate + H+ + NADH  (cytosol)
   Genes: ECP03052935_RS07815
   MetaNetX MNXR69619

11. 1-pyrroline-5-carboxylate dehydrogenase, EC 1.5.1.12
   L-Glutamate 5-semialdehyde + H2O + NAD+ => L-glutamate + 2 H+ + NADH  (cytosol)
   Genes: ECP03052935_RS07815
   MetaNetX MNXR32297

Subsystem: Glutamate metabolism